Path2Models BMID000000140850: Alanine, aspartate and glutamate metabolism
Organism: Sulfolobus islandicus (strain L.D.8.5 / Lassen #2)
23 reactions and 39 genes.
The model assigns no subsystems; reactions are grouped by the KEGG pathway of their KEGG reaction, so a group may be only a fragment of its pathway. Arrows are two-way because the pipeline did not curate directions.

reaction | equation | compartment | EC | gene rule | PMID
5-phosphoribosylamine:diphosphate phospho-alpha-D-ribosyltransferase (glutamate-amidating) | H2O + L-glutamine zwitterion + 5-phosphoribosyl diphosphate ⇌ diphosphate(3-) + 5-phosphonato-D-ribosylaminium(1-) + L-glutamate | intracellular | 2.4.2.14 | LD85_1708 or LD85_1709 or MetaCyc_GHS5_1698_MONOMER or MetaCyc_GHS5_1699_MONOMER | -
hydrogen-carbonate:L-glutamine amido-ligase (ADP-forming, carbamate-phosphorylating) | H2O + 2 ATP + L-glutamine zwitterion + bicarbonate ⇌ 2 H(+) + carbamoyl phosphate(2-) + 2 ADP + L-glutamate + phosphate | intracellular | 6.3.5.5 | LD85_1700 or LD85_1701 or MetaCyc_GHS5_261_MONOMER or MetaCyc_GHS5_1690_MONOMER or MetaCyc_GHS5_1691_MONOMER | -
carbamoyl-phosphate:L-aspartate carbamoyltransferase | H(+) + N-carbamoyl-L-aspartate(2-) + phosphate ⇌ carbamoyl phosphate(2-) + L-aspartate(1-) | intracellular | 2.1.3.2 | LD85_1725 or LD85_1726 or MetaCyc_GHS5_1715_MONOMER or MetaCyc_GHS5_1716_MONOMER | -
IMP:L-aspartate ligase (GDP-forming) | H(+) + IMP(2-) + L-aspartate(1-) + GTP ⇌ 2 H(+) + GDP(2-) + N(6)-(1,2-dicarboxylatoethyl)-AMP(4-) + phosphate | intracellular | 6.3.4.4 | LD85_2117 or MetaCyc_GHS5_2119_MONOMER | -
N6-(1,2-dicarboxyethyl)AMP AMP-lyase (fumarate-forming) | AMP + fumarate(2-) ⇌ N(6)-(1,2-dicarboxylatoethyl)-AMP(4-) | intracellular | 4.3.2.2 | LD85_2120 or MetaCyc_GHS5_2122_MONOMER | -
L-Aspartic acid:oxygen oxidoreductase (deaminating) | H2O + dioxygen + L-aspartate(1-) ⇌ NH4(+) + hydrogen peroxide + oxaloacetate | intracellular | 1.4.3.15, 1.4.3.16, 1.4.3.2 | LD85_1337 | -
L-glutamate:NAD+ oxidoreductase (deaminating) | H2O + NAD(+) + L-glutamate ⇌ H(+) + NADH(2-) + NH4(+) + 2-oxoglutarate | intracellular | 1.4.1.2, 1.4.1.3, 1.4.1.4 | LD85_0749 or LD85_0869 or LD85_1437 | -
L-Aspartate:2-oxoglutarate aminotransferase | oxaloacetate + L-glutamate ⇌ 2-oxoglutarate + L-aspartate(1-) | intracellular | 2.6.1.1 | LD85_1437 | -
L-Glutamate:NADP+ oxidoreductase (deaminating) | H2O + NADP(+) + L-glutamate ⇌ H(+) + NH4(+) + 2-oxoglutarate + NADPH | intracellular | 1.4.1.13, 1.4.1.2, 1.4.1.3, 1.4.1.4 | LD85_0749 or LD85_0869 or LD85_1437 or MetaCyc_GHS5_1652_MONOMER | -
4-aminobutanoate:2-oxoglutarate aminotransferase | 4-oxobutanoate + L-glutamate ⇌ 4-aminobutanoate + 2-oxoglutarate | intracellular | 2.6.1.19 | LD85_2416 | -
4-aminobutyrate transaminase (pyruvate dependent) | 4-oxobutanoate + L-alanine zwitterion ⇌ 4-aminobutanoate + pyruvate | intracellular | 2.6.1.-, 2.6.1.96 | LD85_2416 | -
L-Alanine:2-oxoglutarate aminotransferase | pyruvate + L-glutamate ⇌ 2-oxoglutarate + L-alanine zwitterion | intracellular | 2.6.1.2 | LD85_1437 | -
L-glutamate:NAD+ oxidoreductase (transaminating) | H(+) + NADH(2-) + 2-oxoglutarate + L-glutamine zwitterion ⇌ NAD(+) + 2 L-glutamate | intracellular | 1.4.1.14 | LD85_0749 or LD85_0869 or LD85_1437 | -
L-Glutamate:ammonia ligase (ADP-forming) | H(+) + L-glutamine zwitterion + ADP + phosphate ⇌ NH4(+) + ATP + L-glutamate | intracellular | 6.3.1.2 | LD85_0237 or LD85_1994 or LD85_3075 or MetaCyc_GHS5_238_MONOMER or MetaCyc_GHS5_1992_MONOMER or MetaCyc_GHS5_3073_MONOMER | -
(S)-1-pyrroline-5-carboxylate:NAD+ oxidoreductase | 2 H2O + (S)-1-pyrroline-5-carboxylate + NAD(+) ⇌ H(+) + NADH(2-) + L-glutamate | intracellular | 1.5.1.-, 1.5.1.12 | LD85_0429 | -
(S)-1-pyrroline-5-carboxylate:NADP+ oxidoreductase | 2 H2O + (S)-1-pyrroline-5-carboxylate + NADP(+) ⇌ H(+) + NADPH + L-glutamate | intracellular | 1.5.1.12 | LD85_0429 | -
L-glutamine:D-fructose-6-phosphate isomerase (deaminating) | L-glutamine zwitterion + beta-D-fructofuranose 6-phosphate(2-) ⇌ 2-ammonio-2-deoxy-D-glucopyranose 6-phosphate(1-) + L-glutamate | intracellular | 2.6.1.16 | LD85_0497 or LD85_1980 or LD85_0273 or MetaCyc_GHS5_1978_MONOMER | -
L-Glutamine amidohydrolase | H2O + L-glutamine zwitterion ⇌ NH4(+) + L-glutamate | intracellular | 1.4.1.13, 1.4.7.1, 3.5.1.2, 3.5.1.38, 4.3.3.6, 6.3.5.4, 6.3.5.5 | LD85_0237 or LD85_1994 or LD85_3075 or MetaCyc_GHS5_261_MONOMER or MetaCyc_GHS5_1652_MONOMER or MetaCyc_GHS5_1690_MONOMER or MetaCyc_GHS5_1691_MONOMER | -
L-Glutamate:NADP+ oxidoreductase (transaminating) | H(+) + 2-oxoglutarate + L-glutamine zwitterion + NADPH ⇌ NADP(+) + 2 L-glutamate | intracellular | 1.4.1.13 | LD85_0749 or LD85_0869 or LD85_1437 or MetaCyc_GHS5_1652_MONOMER | -
Succinate-semialdehyde:NADP+ oxidoreductase | 2 H(+) + succinate(2-) + NADPH ⇌ 4-oxobutanoate + H2O + NADP(+) | intracellular | 1.2.1.16, 1.2.1.79 | MetaCyc_GHS5_942_MONOMER | -
Carbon-dioxide:ammonia ligase (ADP-forming,carbamate-phosphorylating) | 3 H(+) + carbamoyl phosphate(2-) + 2 ADP + phosphate ⇌ CO(2) + NH4(+) + H2O + 2 ATP | intracellular | 6.3.4.16 | MetaCyc_GHS5_1690_MONOMER or MetaCyc_GHS5_1691_MONOMER | -
L-Citrulline:L-aspartate ligase (AMP-forming) | H(+) + diphosphate(3-) + AMP + (N(omega)-L-arginino)succinate(1-) ⇌ L-citrulline zwitterion + ATP + L-aspartate(1-) | intracellular | 6.3.4.5 | LD85_1703 or MetaCyc_GHS5_1693_MONOMER | -
2-(Nomega-L-arginino)succinate arginine-lyase (fumarate-forming) | L-argininium(1+) + fumarate(2-) ⇌ (N(omega)-L-arginino)succinate(1-) | intracellular | 4.3.2.1 | LD85_1702 or MetaCyc_GHS5_1692_MONOMER | -

Genes: LD85_1708, LD85_1709, MetaCyc_GHS5_1698_MONOMER, MetaCyc_GHS5_1699_MONOMER, LD85_2120, MetaCyc_GHS5_2122_MONOMER, LD85_2117, MetaCyc_GHS5_2119_MONOMER, LD85_1700, LD85_1701, MetaCyc_GHS5_261_MONOMER, MetaCyc_GHS5_1690_MONOMER, MetaCyc_GHS5_1691_MONOMER, LD85_1725, LD85_1726, MetaCyc_GHS5_1715_MONOMER, MetaCyc_GHS5_1716_MONOMER, LD85_1337, LD85_1437, LD85_1703, MetaCyc_GHS5_1693_MONOMER, LD85_1702, MetaCyc_GHS5_1692_MONOMER, LD85_0749, LD85_0869, MetaCyc_GHS5_1652_MONOMER, LD85_2416, LD85_0237, LD85_1994, LD85_3075, MetaCyc_GHS5_238_MONOMER, MetaCyc_GHS5_1992_MONOMER, MetaCyc_GHS5_3073_MONOMER, LD85_0429, LD85_0497, LD85_1980, LD85_0273, MetaCyc_GHS5_1978_MONOMER, MetaCyc_GHS5_942_MONOMER